One subsystem of AGORA2 Pseudomonas aeruginosa PGPR2, a genome-scale metabolic model of Pseudomonas aeruginosa PGPR2, version 2.01: 21 reactions and 18 genes.
Reactions are grouped by the subsystem they have in other AGORA2 strains.

- Flavin adenine dinucleotide oxidized + D-gluconate -> 2-Dehydro-D-gluconate + Flavin adenine dinucleotide reduced in the cytoplasm. gluconate 2-dehydrogenase (acceptor) (EC 1.1.99.3), encoded by PGPR2_16255 or PGPR2_16260 or PGPR2_16250.
- D-Arabinose <-> D-ribulose in the cytoplasm. arabinose isomerase (EC 5.3.1.3), no gene assigned.
- ATP + 2-deoxy-D-ribose -> 2-deoxy-D-ribose 5-phosphate(2-) + ADP + proton in the cytoplasm. Deoxyribokinase (EC 2.7.1.15), encoded by PGPR2_18155.
- Sedoheptulose 1,7-bisphosphate <-> Dihydroxyacetone phosphate + D-Erythrose 4-phosphate in the cytoplasm. Sedoheptulose 1,7-bisphosphate D-glyceraldehyde-3-phosphate-lyase (EC 4.1.2.13), encoded by PGPR2_05075.
- Glyceraldehyde 3-phosphate + Sedoheptulose 7-phosphate <-> D-Erythrose 4-phosphate + D-Fructose 6-phosphate in the cytoplasm. Transaldolase (EC 2.2.1.2), encoded by 1328315.3.2264_41.peg.
- D-Erythrose 4-phosphate + D-xylulose 5-phosphate(2-) <-> D-Fructose 6-phosphate + Glyceraldehyde 3-phosphate in the cytoplasm. Transketolase (EC 2.2.1.1), encoded by 1328315.3.607_42.peg.
- alpha-D-Ribose 5-phosphate + D-xylulose 5-phosphate(2-) <-> Glyceraldehyde 3-phosphate + Sedoheptulose 7-phosphate in the cytoplasm. Transketolase (EC 2.2.1.1), encoded by 1328315.3.607_42.peg.
- beta-D-glucose 6-phosphate + Nicotinamide adenine dinucleotide phosphate <-> 6-phospho-D-glucono-1,5-lactone + proton + Nicotinamide adenine dinucleotide phosphate - reduced in the cytoplasm. beta-D-Glucose-6-phosphateNADP+ 1-oxoreductase (EC 1.1.1.49), encoded by 1328315.3.6249_46.peg or 1328315.3.6250_46.peg.
- D-Glucose 6-phosphate + Nicotinamide adenine dinucleotide phosphate <-> 6-phospho-D-glucono-1,5-lactone + proton + Nicotinamide adenine dinucleotide phosphate - reduced in the cytoplasm. Glucose 6-Phosphate Dehydrogenase (EC 1.1.1.363, 1.1.1.49), encoded by 1328315.3.6249_46.peg or 1328315.3.6250_46.peg.
- 6-phospho-D-glucono-1,5-lactone + Water -> 6-Phospho-D-gluconate + proton in the cytoplasm. 6-Phosphogluconolactonase (EC 3.1.1.31), encoded by 1328315.3.1849_31.peg.
- 6-Phospho-D-gluconate -> 2-Dehydro-3-deoxy-D-gluconate 6-phosphate + Water in the cytoplasm. 6-phosphogluconate dehydratase (EC 4.2.1.12), encoded by 1328315.3.1836_2.peg.
- 2-Dehydro-3-deoxy-D-gluconate 6-phosphate -> Glyceraldehyde 3-phosphate + Pyruvate in the cytoplasm. 2-dehydro-3-deoxy-phosphogluconate aldolase (EC 4.1.2.14), no gene assigned.
- D-glucose [periplasm] + Water [periplasm] + Ubiquinone-8 [cytoplasm] -> D-gluconate [periplasm] + proton [periplasm] + Ubiquinol-8 [cytoplasm]. Glucose dehydrogenase (ubiquinone-8 as acceptor), periplasmatic, no gene assigned.
- ATP + D-gluconate -> 6-Phospho-D-gluconate + ADP + proton in the cytoplasm. gluconokinase (EC 2.7.1.12), no gene assigned.
- beta D-glucose + Menaquinone 8 <-> Gluconolactone + Menaquinol 8 in the cytoplasm. beta-D-Glucose:quinone 1-oxoreductase (menaquinone), encoded by 1328315.3.2984_17.peg or 1328315.3.2985_17.peg or 1328315.3.2986_17.peg.
- beta D-glucose + Ubiquinone-8 -> Gluconolactone + Ubiquinol-8 in the cytoplasm. beta-D-Glucose:quinone 1-oxoreductase (ubiquinone), irreversible, encoded by 1328315.3.2984_17.peg or 1328315.3.2985_17.peg or 1328315.3.2986_17.peg.
- ATP + D-ribose -> ADP + proton + alpha-D-Ribose 5-phosphate in the cytoplasm. Ribokinase (EC 2.7.1.15), encoded by PGPR2_18155.
- ATP + alpha-D-Ribose 5-phosphate <-> AMP + proton + 5-Phospho-alpha-D-ribose 1-diphosphate in the cytoplasm. Phosphoribosylpyrophosphate Synthetase (EC 2.7.6.1), encoded by PGPR2_26920.
- D-ribulose 5-phosphate(2-) <-> D-xylulose 5-phosphate(2-) in the cytoplasm. Ribulose 5-Phosphate 3-Epimerase (EC 5.1.3.1), encoded by PGPR2_05330.
- hydrogenphosphate + D-xylulose 5-phosphate(2-) -> Acetyl phosphate + Glyceraldehyde 3-phosphate + Water in the cytoplasm. D-Xylulose 5-phosphate D-glyceraldehyde-3-phosphate-lyase (EC 4.1.2.22), encoded by PGPR2_08575.
- ATP + D-xylulose -> ADP + proton + D-xylulose 5-phosphate(2-) in the cytoplasm. Xylulokinase (EC 2.7.1.17), encoded by PGPR2_15860.

Genes: PGPR2_16255, PGPR2_16260, PGPR2_16250, PGPR2_18155, 1328315.3.1836_2.peg, PGPR2_05075, 1328315.3.6249_46.peg, 1328315.3.6250_46.peg, 1328315.3.2984_17.peg, 1328315.3.2985_17.peg, 1328315.3.2986_17.peg, 1328315.3.1849_31.peg, PGPR2_26920, PGPR2_05330, 1328315.3.2264_41.peg, 1328315.3.607_42.peg, PGPR2_08575, PGPR2_15860

Subsystem: Pentose phosphate pathway